One subsystem of bin_15_metaspades (gzampieri/coco_paper), a genome-scale metabolic model of an organism or community that the file does not name: 3 reactions and 5 genes.
The model file names no subsystems; reactions are grouped by the subsystem or pathway that their identifiers have in BiGG, VMH, KEGG or MetaCyc, so a group may be only a fragment of its pathway.

- Fumarate + H2O ⇌ L-Malate in the cytosol. Fumarase (EC 4.2.1.2), encoded by bin_15_metaspades__2_83.
- L-Malate + NAD+ ⇌ H+ + NADH + Oxaloacetate in the cytosol. Malate dehydrogenase (EC 1.1.1.37), encoded by bin_15_metaspades__12_55 or bin_15_metaspades__8_62.
- ATP + CoA + Succinate ⇌ ADP + Phosphate + Succinyl-CoA in the cytosol. Succinyl-CoA synthetase (ADP-forming) (EC 6.2.1.5), encoded by bin_15_metaspades__7_44 and bin_15_metaspades__8_37.

Genes: bin_15_metaspades__2_83, bin_15_metaspades__12_55, bin_15_metaspades__8_62, bin_15_metaspades__7_44, bin_15_metaspades__8_37

Subsystem: Citric Acid Cycle